One subsystem of Path2Models BMID000000140955, a genome-scale metabolic model of Leptotrichia buccalis (strain ATCC 14201 / DSM 1135 / JCM 12969 / NCTC 10249): 23 reactions and 16 genes.
The model assigns no subsystems; reactions are grouped by the KEGG pathway of their KEGG reaction, so a group may be only a fragment of its pathway. Arrows are two-way because the pipeline did not curate directions.

1. dihydrofolate:NAD+ oxidoreductase, EC 1.5.1.3
   H(+) + NADH(2-) + folate <=> dihydrofolate(2-) + NAD(+)  (intracellular)
   Genes: Lebu_0682
   KEGG R02235

2. 5,6,7,8-tetrahydrofolate:NAD+ oxidoreductase, EC 1.5.1.3
   H(+) + NADH(2-) + dihydrofolate(2-) <=> (6S)-5,6,7,8-tetrahydrofolate + NAD(+)  (intracellular)
   Genes: Lebu_0682
   KEGG R00936

3. 5,6,7,8-tetrahydrofolate:NAD+ oxidoreductase, EC 1.5.1.3
   2 H(+) + 2 NADH(2-) + folate <=> (6S)-5,6,7,8-tetrahydrofolate + 2 NAD(+)  (intracellular)
   Genes: Lebu_0682
   KEGG R00937

4. 5,6,7,8-tetrahydrofolate:NADP+ oxidoreductase, EC 1.5.1.3
   H(+) + dihydrofolate(2-) + NADPH <=> NADP(+) + (6S)-5,6,7,8-tetrahydrofolate  (intracellular)
   Genes: Lebu_0682 or MetaCyc_GHCR_707_MONOMER
   KEGG R00939

5. dihydrofolate:NADP+ oxidoreductase, EC 1.5.1.3
   H(+) + NADPH + folate <=> dihydrofolate(2-) + NADP(+)  (intracellular)
   Genes: Lebu_0682
   KEGG R02236

6. 7,8-dihydropteroate:L-glutamate ligase (ADP-forming), EC 6.3.2.12, 6.3.2.17
   H(+) + dihydrofolate(2-) + ADP + phosphate <=> ATP + L-glutamate + 7,8-dihydropteroate  (intracellular)
   Genes: Lebu_0534 or Lebu_1244 or MetaCyc_GHCR_1271_MONOMER
   KEGG R02237

7. 2-amino-4-hydroxy-6-hydroxymethyl-7,8-dihydropteridine-diphosphate:4-aminobenzoate 2-amino-4-hydroxydihydropteridine-6-methenyltransferase, EC 2.5.1.15
   2-Amino-4-hydroxy-6-hydroxymethyl-7,8-dihydropteridine diphosphate + 4-aminobenzoate <=> diphosphate(3-) + 7,8-dihydropteroate  (intracellular)
   Genes: Lebu_1243 or MetaCyc_GHCR_1270_MONOMER
   KEGG R03067

8. 2-amino-4-hydroxy-6-hydroxymethyl-7,8-dihydropteridine:4-aminobenzoate 2-amino-4-hydroxydihydropteridine-6-methenyltransferase, EC 2.5.1.15
   H2O + 7,8-dihydropteroate <=> 4-aminobenzoate + 2-amino-6-(hydroxymethyl)-7,8-dihydropteridin-4-ol  (intracellular)
   Genes: Lebu_1243
   KEGG R03066

9. ATP:2-amino-4-hydroxy-6-hydroxymethyl-7,8-dihydropteridine 6'-pyrophosphotransferase, EC 2.7.6.3
   H(+) + 2-Amino-4-hydroxy-6-hydroxymethyl-7,8-dihydropteridine diphosphate + AMP <=> ATP + 2-amino-6-(hydroxymethyl)-7,8-dihydropteridin-4-ol  (intracellular)
   Genes: Lebu_1250 or MetaCyc_GHCR_1277_MONOMER
   KEGG R03503

10. 2-amino-4-hydroxy-6-(D-erythro-1,2,3-trihydroxypropyl)-7,8-dihydropteridine glycolaldehyde-lyase, EC 4.1.2.25
   7,8-dihydroneopterin <=> glycolaldehyde + 2-amino-6-(hydroxymethyl)-7,8-dihydropteridin-4-ol  (intracellular)
   Genes: Lebu_1251 or MetaCyc_GHCR_1278_MONOMER
   KEGG R03504

11. 4-amino-4-deoxychorismate pyruvate-lyase, EC 4.1.3.38
   H(+) + pyruvate + 4-aminobenzoate <=> 4-amino-4-deoxychorismate(1-)  (intracellular)
   Genes: MetaCyc_GHCR_761_MONOMER
   KEGG R05553

12. chorismate:L-glutamine aminotransferase, EC 2.6.1.85
   chorismate(2-) + L-glutamine zwitterion <=> 4-amino-4-deoxychorismate(1-) + L-glutamate  (intracellular)
   Genes: MetaCyc_GHCR_1534_MONOMER or MetaCyc_GHCR_1948_MONOMER
   KEGG R01716

13. Tetrahydrofolyl-[Glu](n):L-glutamate gamma-ligase (ADP-forming), EC 6.3.2.17
   Tetrahydrofolyl-[Glu](n) + ATP + L-glutamate <=> Tetrahydrofolyl-[Glu](n) + ADP + phosphate  (intracellular)
   Genes: Lebu_0534 or Lebu_1244
   KEGG R04241

14. Tetrahydrofolate:L-glutamate gamma-ligase (ADP-forming), EC 6.3.2.17
   ATP + (6S)-5,6,7,8-tetrahydrofolate + L-glutamate <=> a tetrahydrofolate-glutamate + ADP + phosphate  (intracellular)
   Genes: Lebu_0534 or Lebu_1244
   KEGG R00942

15. GTP 8,9-lyase (cyclic pyranopterin monophosphate-forming), EC 4.1.99.18
   H2O + GTP <=> diphosphate(3-) + cyclic pyranopterin monophosphate hydrate  (intracellular)
   Genes: Lebu_1066
   KEGG R09394

16. R04638, EC 3.6.1.-, 3.6.1.n4
   H2O + 7,8-dihydroneopterin 3'-triphosphate(4-) <=> H(+) + diphosphate(3-) + 7,8-dihydroneopterin 3'-phosphate(2-)  (intracellular)
   KEGG R04638

17. R04621, EC 3.6.1.-
   phosphate + 7,8-dihydroneopterin <=> 7,8-dihydroneopterin 3'-phosphate(2-) + H2O  (intracellular)
   KEGG R04621

18. 5,6,7,8-tetrahydrofolate:NADP+ oxidoreductase, EC 1.5.1.3
   2 H(+) + 2 NADPH + folate <=> 2 NADP(+) + (6S)-5,6,7,8-tetrahydrofolate  (intracellular)
   Genes: Lebu_0682
   KEGG R00940

19. 7-aminomethyl-7-carbaguanine:NADP+ oxidoreductase, EC 1.7.1.13
   3 H(+) + 7-cyano-7-deazaguanine + 2 NADPH <=> 7-ammoniomethyl-7-deazaguanine + 2 NADP(+)  (intracellular)
   KEGG R07605

20. 2-Amino-4-hydroxy-6-(erythro-1,2,3-trihydroxypropyl) dihydropteridine triphosphate hydrolase, EC 3.5.4.16
   H(+) + H2O + 7,8-dihydroneopterin 3'-triphosphate(4-) <=> 2,5-Diamino-6-(5'-triphosphoryl-3',4'-trihydroxy-2'-oxopentyl)- amino-4-oxopyrimidine  (intracellular)
   Genes: Lebu_1249
   KEGG R04639

21. 2,5-Diaminopyrimidine nucleoside triphosphate mutase, EC 3.5.4.16
   H(+) + triaminopyrimidine triphosphate <=> 2,5-Diamino-6-(5'-triphosphoryl-3',4'-trihydroxy-2'-oxopentyl)- amino-4-oxopyrimidine  (intracellular)
   Genes: Lebu_1249
   KEGG R05048

22. GTP 8,9-hydrolase, EC 3.5.4.16
   H(+) + H2O + GTP <=> Formamidopyrimidine nucleoside triphosphate  (intracellular)
   Genes: Lebu_1249
   KEGG R00428

23. formamidopyrimidine nucleoside triphosphate amidohydrolase, EC 3.5.4.16
   H2O + Formamidopyrimidine nucleoside triphosphate <=> 2 H(+) + formate + triaminopyrimidine triphosphate  (intracellular)
   Genes: Lebu_1249
   KEGG R05046

Subsystem: Folate biosynthesis